UDP-N-acetyl-D-glucosamine biosynthesis II in Lactobacillus gasseri ATCC 33323 = JCM 1131
Subsystem of Generated by homology with MetaCyc database (JunGeng/Microbiota-D3), a genome-scale metabolic model of Lactobacillus gasseri ATCC 33323 = JCM 1131. It holds 4 reactions and 4 genes.

1. glucokinase;alpha-D-glucopyranose 6-kinase;ATP:D-glucose 6-phosphotransferase;hexokinase, EC 2.7.1.1, 2.7.1.2
   ATP + D-Glucose -> ADP + D-glucose-6-phosphate + H+  (system)
   Genes: LGAS_RS00965

2. phosphohexose isomerase;phosphoglucose isomerase;glucose-6-phosphate isomerase;Glucose-6-phosphate isomerase;glucose 6-phosphate isomerase, EC 5.3.1.9
   D-glucose-6-phosphate <-> beta-D-fructofuranose 6-phosphate  (system)
   Genes: LGAS_RS06175

3. glutamine:fructose-6-phosphate amidotransferase;D-glucosamine-6-phosphate synthase;glutaminemdashfructose-6-phosphate transaminase;glucosamine:fructose-6-phosphate aminotransferase;L-glutaminemdashD-fructose-6-phosphate aminotransferase;glucosamine-fructose-6-phosphate aminotransferase, EC 2.6.1.16
   beta-D-fructofuranose 6-phosphate + L-glutamine <-> D-Glucosamine phosphate + L-glutamate  (system)
   Genes: glmS

4. UDP-N-acetylglucosamine pyrophosphorylase;N-acetylglucosamine-1-phosphate uridylyltransferase;N-acetylglucosamine-1-phosphate uridyltransferase;UDP-N-acetylglucosamine diphosphorylase, EC 2.7.7.23
   N-acetyl-alpha-D-glucosamine 1-phosphate + H+ + UTP -> diphosphate + UDP-N-acetyl-alpha-D-glucosamine  (system)
   Genes: glmU